Escherichia coli str. K-12 substr. MG1655 (shvhoye/OptMAP): Pyruvate Metabolism
Organism: Escherichia coli str. K-12 substr. MG1655
6 reactions and 17 genes.

1. Acetate kinase, EC 2.7.2.1, 2.7.2.15
   Acetate + ATP <=> Acetyl phosphate + ADP  (cytosol)
   Genes: ackA [b2296] or tdcD [b3115] or purT [b1849]

2. Phosphotransacetylase, EC 2.3.1.8
   Acetyl-CoA + Phosphate <=> Acetyl phosphate + CoA  (cytosol)
   Genes: pta [b2297] or eutD [b2458]

3. Alcohol dehydrogenase (ethanol), EC 1.1.1.1, 1.1.1.71
   Ethanol + NAD+ <=> Acetaldehyde + H+ + NADH  (cytosol)
   Genes: adhP [b1478] or frmA [b0356] or adhE [b1241]

4. Acetaldehyde dehydrogenase (acetylating), EC 1.2.1.10
   Acetaldehyde + CoA + NAD+ <=> Acetyl-CoA + H+ + NADH  (cytosol)
   Genes: mhpF [b0351] or adhE [b1241]

5. D-lactate dehydrogenase, EC 1.1.1.28
   D-Lactate + NAD+ <=> H+ + NADH + Pyruvate  (cytosol)
   Genes: dld [b2133] or ldhA [b1380]

6. Pyruvate formate lyase, EC 2.3.1.54
   CoA + Pyruvate => Acetyl-CoA + Formate  (cytosol)
   Genes: (pflA [b0902] and tdcE [b3114]) or (pflB [b0903] and pflA [b0902] and grcA [b2579]) or (pflA [b0902] and pflB [b0903]) or (pflD [b3951] and pflC [b3952])

Genes: mhpF, adhE, ackA, tdcD, purT, adhP, frmA, dld, ldhA, pflA, tdcE, pflB, grcA, pflD, pflC, pta, eutD